Inositol phosphate metabolism in Escherichia coli MP021561 2
Subsystem of AGORA2 Escherichia coli MP021561 2, a genome-scale metabolic model of Escherichia coli MP021561 2, version 2.01. It holds 9 reactions and 9 genes.

- H2O + 1-phosphatidyl-1D-myo-inositol 3,4-bisphosphate(5-) => 1-phosphatidyl-1D-myo-inositol 3-phosphate(3-) + phosphate in the cytosol. 1-Phosphatidyl-1D-Myo-Inositol-3, 4-Bisphosphate 4-Phosphohydrolase (EC 3.1.3.66), encoded by ECMP0215612_RS01110.
- ATP + 1D-myo-inositol 1,4,5-trisphosphate(6-) => ADP + H+ + 1D-myo-inositol 1,3,4,5-tetrakisphosphate(8-) in the cytosol. Inositol-1, 4, 5-Trisphosphate 3-Kinase, encoded by ECMP0215612_RS07425 or WP_000570540.1.
- H2O + 1D-myo-inositol 1-phosphate(2-) => myo-inositol + phosphate in the cytosol. Myo-Inositol 1-Phosphatase (EC 3.1.3.25), encoded by ECMP0215612_RS15880.
- H2O + 1D-myo-Inositol 3,4-bisphosphate => 1D-myo-inositol 3-phosphate(2-) + phosphate in the cytosol. Inositol-3, 4-Bisphosphate 4-Phosphatase (EC 3.1.3.66), encoded by ECMP0215612_RS01110.
- H2O + 1D-myo-inositol 3-phosphate(2-) => myo-inositol + phosphate in the cytosol. Myo-Inositol 3-Phosphatase (EC 3.1.3.25), encoded by ECMP0215612_RS15880.
- H2O + 1D-myo-inositol 4-phosphate(2-) => myo-inositol + phosphate in the cytosol. Myo-Inositol 4-Phosphatase (EC 3.1.3.25), encoded by ECMP0215612_RS15880.
- H2O + myo-inositol hexakisphosphate(12-) <=> myo-inositol 1,3,4,5,6-pentakisphosphate(10-) + phosphate in the cytosol. myo-Inositol-hexakisphosphate 6-phosphohydrolase, encoded by ECMP0215612_RS01880 or WP_001132956.1.
- H2O + 1-phosphatidyl-1D-myo-inositol 3,4,5-trisphosphate(7-) <=> phosphatidylinositol 4,5-bisphosphate + phosphate in the cytosol. Phosphatidylinositol-3,4,5-trisphosphate 3-phosphohydrolase, encoded by WP_000491509.1.
- ATP + 1-phosphatidyl-1D-myo-inositol 4-phosphate(3-) <=> ADP + H+ + phosphatidylinositol 4,5-bisphosphate in the cytosol. ATP:1-phosphatidyl-1D-myo-inositol-4-phosphate 5-phosphotransferase, encoded by WP_000818618.1 or WP_000193393.1.

Genes: ECMP0215612_RS01110, ECMP0215612_RS07425, WP_000570540.1, ECMP0215612_RS15880, ECMP0215612_RS01880, WP_001132956.1, WP_000491509.1, WP_000818618.1, WP_000193393.1